Geraniol degradation in an organism or community that the file does not name
Subsystem of HOT1A3_ProkkaAnnotation_gapfill_model_SEED_model (wosnat/HOT1A3-model), a genome-scale metabolic model of an organism or community that the file does not name. It holds 4 reactions and 6 genes.
The model file names no subsystems; reactions are grouped by the subsystem or pathway that their identifiers have in BiGG, VMH, KEGG or MetaCyc, so a group may be only a fragment of its pathway.

1. 3-hydroxy-5-methylhex-4-enoyl-CoA hydro-lyase, EC 4.2.1.-, 4.2.1.17
   H2O + (2E)-5-Methylhexa-2,4-dienoyl-CoA <-> 3-Hydroxy-5-methylhex-4-enoyl-CoA  (cytosol_0)
   Genes: ACZ81_RS14040 or ACZ81_RS08710

2. 3-methylcrotonyl-CoA:acetyl-CoA C-acyltransferase, EC 2.3.1.-, 2.3.1.16
   CoA + 5-Methyl-3-oxo-4-hexenoyl-CoA <-> Acetyl-CoA + H+ + Dimethylacryloyl-CoA  (cytosol_0)
   Genes: ACZ81_RS06155 or ACZ81_RS08655 or ACZ81_RS02645

3. 7-methyl-3-oxo-6-octenoyl-CoA:acetyl-CoA C-acyltransferase, EC 2.3.1.-, 2.3.1.16
   CoA + 7-Methyl-3-oxo-6-octenoyl-CoA <-> Acetyl-CoA + 5-Methylhex-4-enoyl-CoA  (cytosol_0)
   Genes: ACZ81_RS06155 or ACZ81_RS02645 or ACZ81_RS08655

4. 3 hydroxy 3 4 methylpent 3 en 1 ylglutaryl CoA acetate lyase 7 methyl 3 oxooct 6 enoyl CoA forming, EC 4.1.3.26, 4.1.3.4
   3-Hydroxy-3-(4-methylpent-3-en-1-yl)glutaryl-CoA <-> Acetate + 7-Methyl-3-oxo-6-octenoyl-CoA  (cytosol_0)
   Genes: ACZ81_RS08250

Genes: ACZ81_RS14040, ACZ81_RS08710, ACZ81_RS06155, ACZ81_RS08655, ACZ81_RS02645, ACZ81_RS08250